gapseq_com (YunliEricHsieh/IMIC): flavin biosynthesis IV (mammalian)
Organism: an organism or community that the file does not name
3 reactions and 11 genes.
The model file names no subsystems; reactions are grouped by the subsystem or pathway that their identifiers have in BiGG, VMH, KEGG or MetaCyc, so a group may be only a fragment of its pathway.

1. ATP:FMN adenylyltransferase (MNXR192639_c8)
   FMN-c0 + ATP-c0 -> PPi-c0 + FAD-c0  (c 8)
   Genes: HLX50_06320 or HLX50_07465

2. ATP:FMN adenylyltransferase (MNXR192639_c8_r)
   PPi-c0 + FAD-c0 -> FMN-c0 + ATP-c0  (c 8)
   Genes: HLX50_21200

3. ATP:riboflavin 5'-phosphotransferase (MNXR192610_c8)
   Riboflavin-c0 + ATP-c0 -> H+-c0 + FMN-c0 + ADP-c0  (c 8)
   Genes: HLX50_01105 or HLX50_07105 or HLX50_07185 or HLX50_07970 or HLX50_19530 or HLX50_20155 or HLX50_22685 or HLX50_23205